Pathway: Fatty acid metabolism - Leuconostoc gelidum JB7
KEGG pathway lge01212
Organism: Leuconostoc gelidum JB7 (Prokaryotes > Bacteria > Bacilli > Leuconostoc)
Derived from the reference map by orthology, which does not show that the pathway is active here.
Class: Pathway map

## Fatty acid biosynthesis, elongation (module M00083, complete in this genome)
Step 1: Acetyl-[acyl-carrier protein] + Malonyl-[acyl-carrier protein] => Acetoacetyl-[acp]. Acetyl-[acyl-carrier protein] + Malonyl-[acyl-carrier protein] <=> Acetoacetyl-[acp] + CO2 + Acyl-carrier protein (R04355, EC 2.3.1.179). Catalysed by 3-oxoacyl-[acyl-carrier-protein] synthase II: C269_07475.
Step 2: Acetoacetyl-[acp] => (3R)-3-Hydroxybutanoyl-[acyl-carrier protein]. (3R)-3-Hydroxybutanoyl-[acyl-carrier protein] + NADP+ <=> Acetoacetyl-[acp] + NADPH + H+ (R04533, EC 1.1.1.100). Catalysed by 3-oxoacyl-[acyl-carrier protein] reductase: C269_01160, C269_02265, fabG (C269_04930), C269_07480, C269_08545.
Step 3: (3R)-3-Hydroxybutanoyl-[acyl-carrier protein] => But-2-enoyl-[acyl-carrier protein]. (3R)-3-Hydroxybutanoyl-[acyl-carrier protein] <=> But-2-enoyl-[acyl-carrier protein] + H2O (R04428, EC 4.2.1.59). Catalysed by 3-hydroxyacyl-[acyl-carrier-protein] dehydratase: fabZ (C269_01140), C269_07465, C269_07510.
Step 4: But-2-enoyl-[acyl-carrier protein] => Butyryl-[acp]. Butyryl-[acp] + NAD+ <=> But-2-enoyl-[acyl-carrier protein] + NADH + H+ (R04429, EC 1.3.1.9). Catalysed by enoyl-[acyl-carrier protein] reductase II: C269_07490.
Step 5: Butyryl-[acp] + Malonyl-[acyl-carrier protein] => 3-Oxohexanoyl-[acp]. Butyryl-[acp] + Malonyl-[acyl-carrier protein] <=> 3-Oxohexanoyl-[acp] + CO2 + Acyl-carrier protein (R04952, EC 2.3.1.179). Catalysed by 3-oxoacyl-[acyl-carrier-protein] synthase II: C269_07475.
Step 6: 3-Oxohexanoyl-[acp] => (3R)-3-Hydroxyhexanoyl-[acyl-carrier protein]. (3R)-3-Hydroxyhexanoyl-[acyl-carrier protein] + NADP+ <=> 3-Oxohexanoyl-[acp] + NADPH + H+ (R04953, EC 1.1.1.100). Catalysed by 3-oxoacyl-[acyl-carrier protein] reductase: C269_01160, C269_02265, fabG, C269_07480, C269_08545.
Step 7: (3R)-3-Hydroxyhexanoyl-[acyl-carrier protein] => trans-Hex-2-enoyl-[acp]. (3R)-3-Hydroxyhexanoyl-[acyl-carrier protein] <=> trans-Hex-2-enoyl-[acp] + H2O (R04954, EC 4.2.1.59). Catalysed by 3-hydroxyacyl-[acyl-carrier-protein] dehydratase: fabZ, C269_07465, C269_07510.
Step 8: trans-Hex-2-enoyl-[acp] => Hexanoyl-[acp]. Hexanoyl-[acp] + NAD+ <=> trans-Hex-2-enoyl-[acp] + NADH + H+ (R04955, EC 1.3.1.9). Catalysed by enoyl-[acyl-carrier protein] reductase II: C269_07490.
Step 9: Hexanoyl-[acp] + Malonyl-[acyl-carrier protein] => 3-Oxooctanoyl-[acp]. Hexanoyl-[acp] + Malonyl-[acyl-carrier protein] <=> 3-Oxooctanoyl-[acp] + CO2 + Acyl-carrier protein (R04957, EC 2.3.1.179). Catalysed by 3-oxoacyl-[acyl-carrier-protein] synthase II: C269_07475.
Step 10: 3-Oxooctanoyl-[acp] => (3R)-3-Hydroxyoctanoyl-[acyl-carrier protein]. (3R)-3-Hydroxyoctanoyl-[acyl-carrier protein] + NADP+ <=> 3-Oxooctanoyl-[acp] + NADPH + H+ (R04536, EC 1.1.1.100). Catalysed by 3-oxoacyl-[acyl-carrier protein] reductase: C269_01160, C269_02265, fabG, C269_07480, C269_08545.
Step 11: (3R)-3-Hydroxyoctanoyl-[acyl-carrier protein] => trans-Oct-2-enoyl-[acp]. (3R)-3-Hydroxyoctanoyl-[acyl-carrier protein] <=> trans-Oct-2-enoyl-[acp] + H2O (R04537, EC 4.2.1.59). Catalysed by 3-hydroxyacyl-[acyl-carrier-protein] dehydratase: fabZ, C269_07465, C269_07510.
Step 12: trans-Oct-2-enoyl-[acp] => Octanoyl-[acp]. Octanoyl-[acp] + NAD+ <=> trans-Oct-2-enoyl-[acp] + NADH + H+ (R04958, EC 1.3.1.9). Catalysed by enoyl-[acyl-carrier protein] reductase II: C269_07490.
Step 13: Octanoyl-[acp] + Malonyl-[acyl-carrier protein] => 3-Oxodecanoyl-[acp]. Octanoyl-[acp] + Malonyl-[acyl-carrier protein] <=> 3-Oxodecanoyl-[acp] + CO2 + Acyl-carrier protein (R04960, EC 2.3.1.179). Catalysed by 3-oxoacyl-[acyl-carrier-protein] synthase II: C269_07475.
Step 14: 3-Oxodecanoyl-[acp] => (3R)-3-Hydroxydecanoyl-[acyl-carrier protein]. (3R)-3-Hydroxydecanoyl-[acyl-carrier protein] + NADP+ <=> 3-Oxodecanoyl-[acp] + NADPH (R04534, EC 1.1.1.100). Catalysed by 3-oxoacyl-[acyl-carrier protein] reductase: C269_01160, C269_02265, fabG, C269_07480, C269_08545.
Step 15: (3R)-3-Hydroxydecanoyl-[acyl-carrier protein] => trans-Dec-2-enoyl-[acp]. (3R)-3-Hydroxydecanoyl-[acyl-carrier protein] <=> trans-Dec-2-enoyl-[acp] + H2O (R04535, EC 4.2.1.59). Catalysed by 3-hydroxyacyl-[acyl-carrier-protein] dehydratase: fabZ, C269_07465, C269_07510.
Step 16: trans-Dec-2-enoyl-[acp] => Decanoyl-[acp]. Decanoyl-[acp] + NAD+ <=> trans-Dec-2-enoyl-[acp] + NADH + H+ (R04961, EC 1.3.1.9). Catalysed by enoyl-[acyl-carrier protein] reductase II: C269_07490.
Step 17: Decanoyl-[acp] + Malonyl-[acyl-carrier protein] => 3-Oxododecanoyl-[acp]. Decanoyl-[acp] + Malonyl-[acyl-carrier protein] <=> 3-Oxododecanoyl-[acp] + CO2 + Acyl-carrier protein (R04963, EC 2.3.1.179). Catalysed by 3-oxoacyl-[acyl-carrier-protein] synthase II: C269_07475.
Step 18: 3-Oxododecanoyl-[acp] => (3R)-3-Hydroxydodecanoyl-[acyl-carrier protein]. (3R)-3-Hydroxydodecanoyl-[acyl-carrier protein] + NADP+ <=> 3-Oxododecanoyl-[acp] + NADPH + H+ (R04964, EC 1.1.1.100). Catalysed by 3-oxoacyl-[acyl-carrier protein] reductase: C269_01160, C269_02265, fabG, C269_07480, C269_08545.
Step 19: (3R)-3-Hydroxydodecanoyl-[acyl-carrier protein] => trans-Dodec-2-enoyl-[acp]. (3R)-3-Hydroxydodecanoyl-[acyl-carrier protein] <=> trans-Dodec-2-enoyl-[acp] + H2O (R04965, EC 4.2.1.59). Catalysed by 3-hydroxyacyl-[acyl-carrier-protein] dehydratase: fabZ, C269_07465, C269_07510.
Step 20: trans-Dodec-2-enoyl-[acp] => Dodecanoyl-[acyl-carrier protein]. Dodecanoyl-[acyl-carrier protein] + NAD+ <=> trans-Dodec-2-enoyl-[acp] + NADH + H+ (R04724, EC 1.3.1.9). Catalysed by enoyl-[acyl-carrier protein] reductase II: C269_07490.
Step 21: Dodecanoyl-[acyl-carrier protein] + Malonyl-[acyl-carrier protein] => 3-Oxotetradecanoyl-[acp]. Dodecanoyl-[acyl-carrier protein] + Malonyl-[acyl-carrier protein] <=> 3-Oxotetradecanoyl-[acp] + CO2 + Acyl-carrier protein (R04726, EC 2.3.1.179). Catalysed by 3-oxoacyl-[acyl-carrier-protein] synthase II: C269_07475.
Step 22: 3-Oxotetradecanoyl-[acp] => (3R)-3-Hydroxytetradecanoyl-[acyl-carrier protein]. (3R)-3-Hydroxytetradecanoyl-[acyl-carrier protein] + NADP+ <=> 3-Oxotetradecanoyl-[acp] + NADPH + H+ (R04566, EC 1.1.1.100). Catalysed by 3-oxoacyl-[acyl-carrier protein] reductase: C269_01160, C269_02265, fabG, C269_07480, C269_08545.
Step 23: (3R)-3-Hydroxytetradecanoyl-[acyl-carrier protein] => trans-Tetradec-2-enoyl-[acp]. (3R)-3-Hydroxytetradecanoyl-[acyl-carrier protein] <=> trans-Tetradec-2-enoyl-[acp] + H2O (R04568, EC 4.2.1.59). Catalysed by 3-hydroxyacyl-[acyl-carrier-protein] dehydratase: fabZ, C269_07465, C269_07510.
Step 24: trans-Tetradec-2-enoyl-[acp] => Tetradecanoyl-[acp]. Tetradecanoyl-[acp] + NAD+ <=> trans-Tetradec-2-enoyl-[acp] + NADH + H+ (R04966, EC 1.3.1.9). Catalysed by enoyl-[acyl-carrier protein] reductase II: C269_07490.
Step 25: Tetradecanoyl-[acp] + Malonyl-[acyl-carrier protein] => 3-Oxohexadecanoyl-[acp]. Tetradecanoyl-[acp] + Malonyl-[acyl-carrier protein] <=> 3-Oxohexadecanoyl-[acp] + CO2 + Acyl-carrier protein (R04968, EC 2.3.1.179). Catalysed by 3-oxoacyl-[acyl-carrier-protein] synthase II: C269_07475.
Step 26: 3-Oxohexadecanoyl-[acp] => (3R)-3-Hydroxypalmitoyl-[acyl-carrier protein]. (3R)-3-Hydroxypalmitoyl-[acyl-carrier protein] + NADP+ <=> 3-Oxohexadecanoyl-[acp] + NADPH + H+ (R04543, EC 1.1.1.100). Catalysed by 3-oxoacyl-[acyl-carrier protein] reductase: C269_01160, C269_02265, fabG, C269_07480, C269_08545.
Step 27: (3R)-3-Hydroxypalmitoyl-[acyl-carrier protein] => trans-Hexadec-2-enoyl-[acp]. (3R)-3-Hydroxypalmitoyl-[acyl-carrier protein] <=> trans-Hexadec-2-enoyl-[acp] + H2O (R04544, EC 4.2.1.59). Catalysed by 3-hydroxyacyl-[acyl-carrier-protein] dehydratase: fabZ, C269_07465, C269_07510.
Step 28: trans-Hexadec-2-enoyl-[acp] => Hexadecanoyl-[acp]. Hexadecanoyl-[acp] + NAD+ <=> trans-Hexadec-2-enoyl-[acp] + NADH + H+ (R04969, EC 1.3.1.9). Catalysed by enoyl-[acyl-carrier protein] reductase II: C269_07490.

## Fatty acid biosynthesis, initiation (module M00082, complete in this genome)
Step 1: Acetyl-CoA => Malonyl-CoA. ATP + Acetyl-CoA + HCO3- <=> ADP + Orthophosphate + Malonyl-CoA (R00742, EC 6.4.1.2). Catalysed by acetyl-CoA carboxylase, biotin carboxylase subunit: C269_07460; acetyl-CoA carboxylase carboxyl transferase subunit alpha: C269_07450; acetyl-CoA carboxylase carboxyl transferase subunit beta: C269_07455; acetyl-CoA carboxylase biotin carboxyl carrier protein: C269_07470.
Step 2: Malonyl-CoA => Malonyl-[acyl-carrier protein]. Malonyl-CoA + Acyl-carrier protein <=> CoA + Malonyl-[acyl-carrier protein] (R01626, EC 2.3.1.39). Catalysed by [acyl-carrier-protein] S-malonyltransferase: C269_07485.
Step 3: From the substrate of step 1: Acetyl-CoA => Acetyl-[acyl-carrier protein]. Reaction R01624. No gene is listed for this step.
Step 4: Acetyl-[acyl-carrier protein] + Malonyl-[acyl-carrier protein] => Acetoacetyl-[acp]. Reaction R04355 (C269_07475), as in step 1 of module M00083.
- Alternative to steps 3-4: Acetyl-CoA + Malonyl-[acyl-carrier protein] => Acetoacetyl-[acp]. Acetyl-CoA + Malonyl-[acyl-carrier protein] <=> Acetoacetyl-[acp] + CoA + CO2 (R10707, EC 2.3.1.180). Catalysed by 3-oxoacyl-[acyl-carrier-protein] synthase III: C269_07500, C269_07890.

## Further reactions
- 3-Oxohexanoyl-CoA <=> Butanoyl-CoA + Acetyl-CoA. Acetyl-CoA + Butanoyl-CoA <=> CoA + 3-Oxohexanoyl-CoA (R01177, EC 2.3.1.9). Catalysed by acetyl-CoA C-acetyltransferase: C269_01025.
- Acetoacetyl-CoA <=> Acetyl-CoA. 2 Acetyl-CoA <=> CoA + Acetoacetyl-CoA (R00238, EC 2.3.1.9). Catalysed by acetyl-CoA C-acetyltransferase: C269_01025.
- Hexadecanoic acid => Palmitoyl-CoA. ATP + Hexadecanoic acid + CoA <=> AMP + Palmitoyl-CoA + Diphosphate (R01280, EC 6.2.1.3). Catalysed by long-chain-fatty-acid---CoA ligase: C269_01020.
- Hexadecanoyl-[acp] => 3-Oxostearoyl-[acp]. Hexadecanoyl-[acp] + Malonyl-[acyl-carrier protein] <=> 3-Oxostearoyl-[acp] + Acyl-carrier protein + CO2 (R07762, EC 2.3.1.179). Catalysed by 3-oxoacyl-[acyl-carrier-protein] synthase II: C269_07475.
- 3-Oxostearoyl-[acp] => (3R)-3-Hydroxyoctadecanoyl-[acyl-carrier protein]. 3-Oxostearoyl-[acp] + NADPH + H+ <=> (3R)-3-Hydroxyoctadecanoyl-[acyl-carrier protein] + NADP+ (R07763, EC 1.1.1.100). Catalysed by 3-oxoacyl-[acyl-carrier protein] reductase: C269_01160, C269_02265, fabG, C269_07480, C269_08545.
- (3R)-3-Hydroxyoctadecanoyl-[acyl-carrier protein] => (2E)-Octadecenoyl-[acp]. (3R)-3-Hydroxyoctadecanoyl-[acyl-carrier protein] <=> (2E)-Octadecenoyl-[acp] + H2O (R07764, EC 2.3.1.-, 4.2.1.-). Catalysed by 3-hydroxyacyl-[acyl-carrier-protein] dehydratase: fabZ, C269_07465, C269_07510.
- (2E)-Octadecenoyl-[acp] => Octadecanoyl-[acyl-carrier protein]. (2E)-Octadecenoyl-[acp] + NADH + H+ <=> Octadecanoyl-[acyl-carrier protein] + NAD+ (R07765, EC 1.3.1.9). Catalysed by enoyl-[acyl-carrier protein] reductase II: C269_07490.

## Modules complete in this genome
- beta-Oxidation, acyl-CoA synthesis (M00086)
- Fatty acid biosynthesis, initiation (M00082)
- Fatty acid biosynthesis, elongation (M00083)
